Chlorocyclohexane and chlorobenzene degradation in Sulfolobus acidocaldarius (strain ATCC 33909 / DSM 639 / JCM 8929 / NBRC 15157 / NCIMB 11770)
Subsystem of Path2Models BMID000000141484, a genome-scale metabolic model of Sulfolobus acidocaldarius (strain ATCC 33909 / DSM 639 / JCM 8929 / NBRC 15157 / NCIMB 11770). It holds 12 reactions and 7 genes.
The model assigns no subsystems; reactions are grouped by the KEGG pathway of their KEGG reaction, so a group may be only a fragment of its pathway. Arrows are two-way because the pipeline did not curate directions.

- H2O + trans-dienelactone <-> H(+) + maleylacetate in the intracellular. 4-carboxymethylenebut-2-en-4-olide lactonohydrolase (EC 3.1.1.45), encoded by SACI_RS08210.
- H2O + 4-carboxylatomethylenebut-2-en-4-olide <-> H(+) + maleylacetate in the intracellular. 4-Carboxymethylenebut-2-en-4-olide lactonohydrolase (EC 3.1.1.45), encoded by SACI_RS08210.
- Cl(-) + maleylacetate + NAD(+) <-> NADH(2-) + 2-chloromaleylacetate in the intracellular. R05355 (EC 1.3.1.32), encoded by SACI_RS05185.
- H2O + cis-2-chloro-4-carboxylatomethylenebut-2-en-1,4-olide <-> H(+) + 2-chloromaleylacetate in the intracellular. R05511 (EC 3.1.1.45), encoded by SACI_RS08210.
- H(+) + Cl(-) + 2-chloro-3-oxoadipate + 2 NAD(+) <-> 2 H(+) + 2 NADH(2-) + 2,5-dichloro-4-oxohex-2-enedioate(2-) in the intracellular. 3-oxoadipate:NAD(P)+ oxidoreductase (EC 1.3.1.32), encoded by SACI_RS05185.
- H2O + 2,5-dichloro-trans-dienelactone <-> H(+) + 2,5-dichloro-4-oxohex-2-enedioate(2-) in the intracellular. 4-carboxymethylenebut-2-en-4-olide lactonohydrolase (EC 3.1.1.45), encoded by SACI_RS08210.
- H(+) + Cl(-) + 2 NAD(+) + 2,4-Dichloro-3-oxoadipate <-> 2 H(+) + 2 NADH(2-) + 2,3,5-trichloromaleylacetic acid in the intracellular. 2,4-dichloro-3-oxoadipate:NAD+ oxidoreductase (EC 1.3.1.32), encoded by SACI_RS05185.
- H(+) + Cl(-) + 2 NADP(+) + 2,4-Dichloro-3-oxoadipate <-> 2 H(+) + 2 NADPH + 2,3,5-trichloromaleylacetic acid in the intracellular. 2,4-dichloro-3-oxoadipate:NADP+ oxidoreductase (EC 1.3.1.32), encoded by SACI_RS05185.
- H2O + 2,3,5-Trichlorodienelactone <-> H(+) + 2,3,5-trichloromaleylacetic acid in the intracellular. 2,3,5-trichlorodienelactone lactonohydrolase (EC 3.1.1.45), encoded by SACI_RS08210.
- H(+) + glycolate + Cl(-) <-> chloroacetate + H2O in the intracellular. Chloroacetic acid halidohydrolase (EC 3.8.1.10, 3.8.1.2, 3.8.1.3, 3.8.1.9), encoded by SACI_RS00085 or SACI_RS01160 or SACI_RS01475 or SACI_RS02860.
- H(+) + 5-Chloro-2-hydroxymuconic semialdehyde <-> 4-chlorocatechol + dioxygen in the intracellular. R05406 (EC 1.13.11.2), encoded by hpaD.
- H2O + protoanemonin <-> H(+) + cis-Acetylacrylate in the intracellular. Protoanemonin lactonohydrolase (EC 3.1.1.45), encoded by SACI_RS08210.

Genes: SACI_RS08210, SACI_RS00085, SACI_RS01160, SACI_RS01475, SACI_RS02860, SACI_RS05185, hpaD